Pathway: Thiamine metabolism - Chlamydia trachomatis L2b/Ams5
KEGG pathway ctlz00730
Organism: Chlamydia trachomatis L2b/Ams5 (Prokaryotes > Bacteria > Chlamydiota > Chlamydia)
Genes are placed on KEGG's reference pathway by orthology. The organism may not use every step.
Class: Metabolism > Metabolism of cofactors and vitamins

[Reactions]
- Thiamin diphosphate => Thiamin triphosphate. Thiamin diphosphate + ADP <=> Thiamin triphosphate + AMP (R11319, EC 2.7.4.3). Catalysed by adenylate kinase: L2BAMS5_00130.
- D-Glyceraldehyde 3-phosphate + Pyruvate => 1-Deoxy-D-xylulose 5-phosphate. Pyruvate + D-Glyceraldehyde 3-phosphate <=> 1-Deoxy-D-xylulose 5-phosphate + CO2 (R05636, EC 2.2.1.7). Catalysed by 1-deoxy-D-xylulose-5-phosphate synthase: L2BAMS5_00342.
- [Enzyme]-cysteine + L-Cysteine => [Enzyme]-S-sulfanylcysteine. [Enzyme]-cysteine + L-Cysteine <=> [Enzyme]-S-sulfanylcysteine + L-Alanine (R07460, EC 2.8.1.7). Catalysed by cysteine desulfurase: L2BAMS5_00264, L2BAMS5_00762.
